AGORA2 Escherichia coli KTE80: Purine synthesis
Organism: Escherichia coli KTE80
13 reactions and 14 genes.

1. adenylsuccinate lyase (ADSL1r), EC 4.3.2.2
   N6-(1,2-Dicarboxyethyl)-AMP ⇌ AMP + Fumarate  (cytosol)
   Genes: (WP_000423742.1 or A1UW_RS01065) or (A1UW_RS01065 or WP_000423742.1)

2. adenylosuccinate lyase (ADSL2r), EC 4.3.2.2
   (S)-2-[5-Amino-1-(5-phospho-D-ribosyl)imidazole-4-carboxamido]succinate ⇌ 5-Amino-1-(5-Phospho-D-ribosyl)imidazole-4-carboxamide + Fumarate  (cytosol)
   Genes: (A1UW_RS01065 or WP_000423742.1) or (WP_000423742.1 or A1UW_RS01065)

3. Phosphoribosylaminoimidazolecarboxamide Formyltransferase (AICART), EC 2.1.2.3
   10-Formyltetrahydrofolate + 5-Amino-1-(5-Phospho-D-ribosyl)imidazole-4-carboxamide ⇌ 5-Formamido-1-(5-phospho-D-ribosyl)imidazole-4-carboxamide + 5,6,7,8-Tetrahydrofolate  (cytosol)
   Genes: 1182687.3.4488_12.peg

4. IMP Cyclohydrolase (IMPC), EC 2.1.2.3, 3.5.4.10
   H2O + IMP ⇌ 5-Formamido-1-(5-phospho-D-ribosyl)imidazole-4-carboxamide  (cytosol)
   Genes: 1182687.3.4488_12.peg

5. Glutamine Phosphoribosyldiphosphate Amidotransferase (GLUPRT), EC 2.4.2.14
   L-glutamine + H2O + 5-Phospho-alpha-D-ribose 1-diphosphate → L-glutamate + Diphosphate + 5-Phospho-beta-D-ribosylamine  (cytosol)
   Genes: 1182687.3.2539.peg

6. phosphoribosylglycinamide synthetase (PRAGS), EC 6.3.4.13
   ATP + Glycine + 5-Phospho-beta-D-ribosylamine → ADP + N1-(5-Phospho-D-ribosyl)glycinamide + H+ + phosphate  (cytosol)
   Genes: 1182687.3.4487.peg

7. phosphoribosylglycinamide formyltransferase, irreversible (GARFTi), EC 2.1.2.2
   10-Formyltetrahydrofolate + N1-(5-Phospho-D-ribosyl)glycinamide → N2-Formyl-N1-(5-phospho-D-ribosyl)glycinamide + H+ + 5,6,7,8-Tetrahydrofolate  (cytosol)
   Genes: 1182687.3.2004_4.peg or 1182687.3.2705_3.peg

8. Phosphoribosylformylglycinamidine Synthase (PRFGS), EC 6.3.5.3
   ATP + N2-Formyl-N1-(5-phospho-D-ribosyl)glycinamide + L-glutamine + H2O → ADP + 2-(Formamido)-N1-(5-phospho-D-ribosyl)acetamidine + L-glutamate + H+ + phosphate  (cytosol)
   Genes: 1182687.3.2771_5_6.peg or 1182687.3.2771_5_6.peg

9. phosphoribosylaminoimidazole synthase (PRAIS), EC 6.3.3.1
   ATP + 2-(Formamido)-N1-(5-phospho-D-ribosyl)acetamidine → ADP + 5-amino-1-(5-phospho-D-ribosyl)imidazole + 2 H+ + phosphate  (cytosol)
   Genes: 1182687.3.2704_8.peg

10. Phosphoribosylaminoimidazole carboxylase (AIRC4), EC 4.1.1.21
   5-amino-1-(5-phospho-D-ribosyl)imidazole + ATP + Bicarbonate → 5-amino-1-(5-phospho-D-ribosyl)imidazole-4-carboxylate + ADP + H+ + phosphate  (cytosol)
   Genes: 1182687.3.487_9.peg

11. phosphoribosylaminoimidazolesuccinocarboxamide synthase (PRASCSi), EC 6.3.2.6
   5-amino-1-(5-phospho-D-ribosyl)imidazole-4-carboxylate + L-aspartate + ATP → (S)-2-[5-Amino-1-(5-phospho-D-ribosyl)imidazole-4-carboxamido]succinate + ADP + H+ + phosphate  (cytosol)
   Genes: 1182687.3.2681_10.peg

12. GAR transformylase-T (GART), EC 2.1.2.-
   ATP + Formate + N1-(5-Phospho-D-ribosyl)glycinamide → ADP + N2-Formyl-N1-(5-phospho-D-ribosyl)glycinamide + H+ + phosphate  (cytosol)
   Genes: WP_001564997.1 or A1UW_RS21195

13. Insosine Kinase (INSK), EC 2.7.1.73
   ATP + Inosine → ADP + H+ + IMP  (cytosol)
   Genes: A1UW_RS04520

Genes: WP_000423742.1, A1UW_RS01065, 1182687.3.4488_12.peg, 1182687.3.487_9.peg, 1182687.3.2004_4.peg, 1182687.3.2705_3.peg, WP_001564997.1, A1UW_RS21195, 1182687.3.2539.peg, A1UW_RS04520, 1182687.3.4487.peg, 1182687.3.2704_8.peg, 1182687.3.2681_10.peg, 1182687.3.2771_5_6.peg